Glycerophospholipid metabolism in Staphylococcus epidermidis RP62A
Subsystem of 176279.9 (emmamglass/Bacterial_Pathogens_GENRE_Database), a genome-scale metabolic model of Staphylococcus epidermidis RP62A. It holds 17 reactions and 18 genes.
The model file names no subsystems; reactions are grouped by the subsystem or pathway that their identifiers have in BiGG, VMH, KEGG or MetaCyc, so a group may be only a fragment of its pathway.
The model names genes by KEGG entries, such as ser:SERP0547. These are probably homologs, not this organism's own genes.

1. Glycerophosphodiester phosphodiesterase (Glycerophosphoethanolamine), EC 3.1.4.2, 3.1.4.46
   Glycerophosphoethanolamine + H2O => Glycerol-3-phosphate + Aminoethanol + H+  (cytosol)
   Genes: ser:SERP0547 or ser:SERP0710 or sau:SA0036 or ser:SERP1285

2. Geranylgeranyl Diphosphate:Sn-Glyceryl Phosphate Geranylgeranyltransferase, EC 2.5.1.41
   Geranylgeranyl diphosphate + Glycerol-3-phosphate => sn-3-O-(Geranylgeranyl)glycerol 1-phosphate + PPi + H+  (cytosol)
   Genes: afu:AF_0403

3. RXN-6841, EC 1.1.5.3, 1.1.99.5
   FAD + Glycerol-3-phosphate <=> Glycerone-phosphate + FADH2  (cytosol)
   Genes: ser:SERP0868

4. 1.1.1.8-RXN, EC 1.1.1.94
   NAD + Glycerol-3-phosphate <=> NADH + H+ + Glycerone-phosphate  (cytosol)
   Genes: ser:SERP1042

5. Glycerol-3-Phosphate Dehydrogenase (Nad(P)+)-(Nadp), EC 1.1.1.94
   NADP + Glycerol-3-phosphate <=> NADPH + H+ + Glycerone-phosphate  (cytosol)
   Genes: ser:SERP1042

6. Phosphatidylglycerol cholinephosphohydrolase, EC 3.1.4.3
   Phosphatidylglycerol + H2O <=> H+ + Glycerol-3-phosphate + 1,2-Diacyl-sn-glycerol  (cytosol)
   Genes: seps:DP17_1390

7. CDPdiacylglycerol:sn-glycerol-3-phosphate 3-phosphatidyltransferase, EC 2.7.8.5
   CDP-diacylglycerol + Glycerol-3-phosphate <=> CMP + H+ + Phosphatidylglycerophosphate  (cytosol)
   Genes: ser:SERP0850

8. Phosphatidylglycerophosphate phosphohydrolase, EC 3.1.3.27
   Phosphatidylglycerophosphate + H2O <=> Phosphate + Phosphatidylglycerol  (cytosol)
   Genes: pit:PIN17_A0288

9. cardiolipin synthase, EC 2.7.8.-
   2 Phosphatidylglycerol <=> Cardiolipin + Glycerol  (cytosol)
   Genes: sep:SE1687 or ser:SERP0885

10. CTP:sn-glycerol-3-phosphate cytidylyltransferase, EC 2.7.7.39
   CTP + Glycerol-3-phosphate <=> CDPglycerol + PPi  (cytosol)
   Genes: ser:SERP0300

11. Phosphatidylethanolamine Ethanolaminephosphohydrolase, EC 3.1.4.3
   H2O + Phosphatidylethanolamine <=> Phosphoethanolamine + H+ + 1,2-Diacyl-sn-glycerol  (cytosol)
   Genes: seps:DP17_1390

12. Phosphatidylethanolamine phosphatidohydrolase, EC 3.1.4.4
   H2O + Phosphatidylethanolamine <=> H+ + Aminoethanol + 1,2-diacyl-sn-glycerol 3-phosphate  (cytosol)
   Genes: fsi:Flexsi_0525

13. CTP:phosphatidate cytidyltransferase, EC 2.7.7.41
   CTP + 1,2-diacyl-sn-glycerol 3-phosphate <=> PPi + CDP-diacylglycerol  (cytosol)
   Genes: ser:SERP0828

14. Phosphatidylcholine phosphatidohydrolase, EC 3.1.4.4
   H2O + Lecithin <=> H+ + Choline + 1,2-diacyl-sn-glycerol 3-phosphate  (cytosol)
   Genes: fsi:Flexsi_0525

15. Sn-Glycero-3-Phosphocholine Glycerophosphohydrolase, EC 3.1.4.2, 3.1.4.46
   Glycerophosphocholine + H2O => Choline + H+ + Glycerol-3-phosphate  (cytosol)
   Genes: ser:SERP0547 or ser:SERP0710 or sau:SA0036 or ser:SERP1285

16. 2-Acyl-sn-glycero-3-phosphoethanolamine O-acyltransferase, EC 2.3.1.40
   L-1-Lysophosphatidylethanolamine + Acyl-[acyl-carrier protein] <=> Phosphatidylethanolamine + ACP  (cytosol)
   Genes: labr:CHH27_07295

17. Phsophatidyl-L-serine carboxy-lyase, EC 4.1.1.65
   ps_BS + H+ <=> CO2 + Phosphatidylethanolamine  (cytosol)
   Genes: tpar:AV541_04870 or lwl:FHG68_12300